blankName (saracardoso/Metabolic_Models): Amino sugar and nucleotide sugar metabolism
Organism: Homo sapiens
32 reactions and 31 genes.

1. MAR03986
   2 chitin-component + H2O -> chitobiose  (extracellular)
   Genes: CHIT1 or CHIA
   Evidence: PMID 17267599 Closed in the default model.

2. MAR03988, EC 3.2.1.52
   chitobiose + H2O -> 2 N-acetylglucosamine  (lysosome)
   Genes: HEXB or HEXD or HEXA
   Evidence: PMID 10481922, 2423070, 6219664, 758959 Closed in the default model.

3. MAR04124, EC 4.1.1.35
   H+ + UDP-glucuronate -> CO2 + UDP-xylose  (endoplasmic reticulum)
   Genes: UXS1
   Evidence: PMID 11877387

4. MAR04494, EC 2.7.1.1
   ATP + glucosamine -> ADP + glucosamine-6-phosphate + H+  (cytosol)
   Genes: GCK or HKDC1 or HK1 or HK2 or HK3
   Evidence: PMID 16906315, 7061426, 7150652, 8717435 Closed in the default model.

5. MAR04299, EC 3.5.99.6
   glucosamine-6-phosphate + H2O -> fructose-6-phosphate + H+ + NH3  (cytosol)
   Genes: GNPDA1 or GNPDA2
   Evidence: PMID 10481053, 12965206, 14484386, 7577655

6. MAR04300, EC 2.6.1.16
   fructose-6-phosphate + glutamine -> glucosamine-6-phosphate + glutamate  (cytosol)
   Genes: GFPT2 or GFPT1
   Evidence: PMID 10806197, 1247594 Closed in the default model.

7. MAR04628, EC 2.3.1.4
   acetyl-CoA + glucosamine-6-phosphate -> CoA + H+ + N-acetylglucosamine-6-phosphate  (cytosol)
   Genes: GNPNAT1
   Evidence: PMID 10777580, 13428743, 2390284 Closed in the default model.

8. MAR04629, EC 3.5.1.25
   H2O + N-acetylglucosamine-6-phosphate -> acetate + glucosamine-6-phosphate  (cytosol)
   Genes: AMDHD2 or CEMP1

9. MAR04631, EC 5.4.2.3
   N-acetylglucosamine-6-phosphate -> N-acetylglucosamine-1-phosphate  (cytosol)
   Genes: PGM3
   Evidence: PMID 11004509, 1149741

10. MAR04158, EC 2.7.7.23
   H+ + N-acetylglucosamine-1-phosphate + UTP -> PPi + UDP-N-acetylglucosamine  (cytosol)
   Genes: UAP1 or UAP1L1
   Evidence: PMID 6303311

11. MAR04159, EC 5.1.3.7
   UDP-N-acetyl-D-galactosamine <-> UDP-N-acetylglucosamine  (cytosol)
   Genes: GALE
   Evidence: PMID 11841944, 2820646, 656081

12. MAR04526, EC 5.1.3.14
   H2O + UDP-N-acetylglucosamine -> H+ + N-acetyl-D-mannosamine + UDP  (cytosol)
   Genes: GNE
   Evidence: PMID 10431835, 15748884, 3740419, 4337336, 5063602, 5417402, 9305887, 9305888 Closed in the default model.

13. MAR04527, EC 5.1.3.8
   N-acetyl-D-mannosamine <-> N-acetylglucosamine  (cytosol)
   Genes: RENBP
   Evidence: PMID 10502668, 11098137, 3977862, 3995085, 6303311, 9990133

14. MAR04524, EC 2.7.1.59
   ATP + N-acetylglucosamine -> ADP + H+ + N-acetylglucosamine-6-phosphate  (cytosol)
   Genes: NAGK
   Evidence: PMID 10824116, 9523722

15. MAR04528, EC 2.7.1.60
   ATP + N-acetyl-D-mannosamine -> ADP + H+ + N-acetylmannosamine-6-phosphate  (cytosol)
   Genes: GNE
   Evidence: PMID 10431835, 6303311

16. MAR04529, EC 2.5.1.56, 2.5.1.57
   H2O + N-acetylmannosamine-6-phosphate + PEP -> N-acetylneuraminate-9-phosphate + Pi  (cytosol)
   Genes: NANS
   Evidence: PMID 10749855, 11886839, 3977862, 6093772

17. MAR04530, EC 3.1.3.29
   H2O + N-acetylneuraminate-9-phosphate -> N-acetylneuraminate + Pi  (cytosol)
   Genes: NANP
   Evidence: PMID 16237198, 6093772, 6651781

18. MAR04531, EC 1.14.18.2
   H+ + N-acetylneuraminate + NADH + O2 -> H2O + NAD+ + neungc  (cytosol)
   Evidence: PMID 11522391, 12192086

19. MAR04532, EC 2.7.7.43
   CMP-neuNGc + PPi <-> CTP + neungc  (cytosol)
   Genes: CMAS
   Evidence: PMID 1577759, 422125, 4288894, 4803836, 9689047

20. MAR08377, EC 2.7.7.43
   CTP + N-acetylneuraminate -> CMP-N-acetylneuraminate + PPi  (cytosol)
   Genes: CMAS

21. MAR08373
   N-acetyl-D-mannosamine + pyruvate <-> N-acetylneuraminate  (cytosol)
   Genes: NPL

22. MAR04525, EC 5.1.3.14
   H2O + UDP-N-acetylglucosamine -> H+ + N-acetyl-D-mannosamine + UDP  (endoplasmic reticulum)
   Genes: GNE
   Evidence: PMID 10431835, 15748884, 3740419, 4337336, 5063602, 5417402, 9305887, 9305888 Closed in the default model.

23. MAR04533, EC 1.14.18.2
   CMP-neuNGc + H2O + NAD+ -> CMP-N-acetylneuraminate + H+ + NADH + O2  (cytosol)
   Evidence: PMID 11211935, 2249689, 8112313 Closed in the default model.

24. MAR04534, EC 1.14.18.2
   CMP-neuNGc + H2O + NADP+ -> CMP-N-acetylneuraminate + H+ + NADPH + O2  (cytosol)
   Evidence: PMID 10052592, 1964451, 2249689

25. MAR04536, EC 2.7.7.43
   CMP-N-acetylneuraminate + PPi <-> CTP + N-acetylneuraminate  (nucleus)
   Genes: CMAS
   Evidence: PMID 6084482, 9689047

26. MAR08366
   ATP + N-acetylgalactosamine -> ADP + H+ + N-acetylgalactosamine-1-phosphate  (cytosol) Closed in the default model.

27. MAR08368
   H+ + N-acetylgalactosamine-1-phosphate + UTP -> PPi + UDP-N-acetyl-D-galactosamine  (cytosol) Closed in the default model.

28. MAR08367
   ITP + N-acetylgalactosamine -> H+ + IDP + N-acetylgalactosamine-1-phosphate  (cytosol) Closed in the default model.

29. MAR08371
   H2O + mannose-6-phosphate + PEP -> 3-deoxy-D-glycero-D-galacto-2-nonulosonic acid-9-phosphate + Pi  (cytosol)
   Genes: NANS

30. MAR08372
   3-deoxy-D-glycero-D-galacto-2-nonulosonic acid-9-phosphate + H2O -> 3-deoxy-D-glycero-D-galacto-2-nonulosonic acid + Pi  (cytosol)

31. MAR08375, EC 3.2.1.14
   chitin-component + H2O -> N-acetylglucosamine  (cytosol)
   Genes: MANSC1 or CHI3L1 or CHIT1 or CHIA Closed in the default model.

32. MAR08376, EC 3.2.1.14
   chitin-component + H2O -> N-acetylglucosamine  (extracellular)
   Genes: CHIA Closed in the default model.

Genes: CHIT1, CHIA, HEXB, HEXD, HEXA, UXS1, UAP1, UAP1L1, GALE, GNPDA1, GNPDA2, GFPT2, GFPT1, GCK, HKDC1, HK1, HK2, HK3, NAGK, GNE, RENBP, NANS, NANP, CMAS, GNPNAT1, AMDHD2, CEMP1, PGM3, NPL, MANSC1, CHI3L1